Reference model reut: -Chlorophenyl)Ethane (DDT) degradation
Organism: Cupriavidus necator H16
7 reactions and 9 genes.

reaction | equation | compartment | EC | gene rule | PMID
phenylacrylic acid decarboxylase | Bis(4'-chlorophenyl)acetate + H+ → Bis(4'-chlorophenyl)methane + CO2 | cytosol | 4.1.1.- | H16_B2447 | -
multi-step reaction | 3 CO2 + 4 H2 + Bis(4'-chlorophenyl)methane → 2 4-Chlorophenylacetate + 2 H+ + 2 H2O | cytosol | - | - | -
2-nitropropane dioxygenase | Oxygen + 1,1-Dichloro-2-(dihydroxy-4'-chlorophenyl)-2-(4'-chlorophenyl)ethylene → H+ + 6-Oxo-2-hydroxy-7-(4'-chlorophenyl)-3,8,8-trichloroocta-2E,4E,7E-trienoate | cytosol | 1.13.11.- | (H16_B0757) or (H16_B1109) or (H16_B1420) or (H16_B0223) or (H16_B1836) or (H16_A0633) | -
cis-2,3-dihydrodiol DDT dehydrogenase | cis-2,3-Dihydrodiol 1,1,1-Trichloro-2,2-bis(4'-chlorophenyl)ethane cis-2,3-Dihydrodiol + Nicotinamide adenine dinucleotide phosphate → 2,3-Dihydroxy 1,1,1-Trichloro-2,2-bis(4'-chlorophenyl)ethane + Nicotinamide adenine dinucleotide phosphate -reduced + H+ | cytosol | 1.3.1.- | (H16_B0734) or (H16_B0731) | -
2-nitropropane dioxygenase | 2,3-Dihydroxy 1,1,1-Trichloro-2,2-bis(4'-chlorophenyl)ethane + Oxygen → 6-Oxo-2-hydroxy-7-(4'-chlorophenyl)-3,8,8,8-tetrachloroocta-2E,4E-dienoate + H+ | cytosol | 1.13.11.- | (H16_B0757) or (H16_B1109) or (H16_B1420) or (H16_B0223) or (H16_B1836) or (H16_A0633) | -
multi-step reaction | 0.5 H2 + 6-Oxo-2-hydroxy-7-(4'-chlorophenyl)-3,8,8,8-tetrachloroocta-2E,4E-dienoate → 2 4-Chlorobenzoate + H+ | cytosol | - | - | -
cis-2,3-dihydrodiol DDT dehydrogenase | Nicotinamide adenine dinucleotide + cis-2,3-Dihydrodiol 1,1,1-Trichloro-2,2-bis(4'-chlorophenyl)ethane cis-2,3-Dihydrodiol → H+ + Nicotinamide adenine dinucleotide -reduced + 2,3-Dihydroxy 1,1,1-Trichloro-2,2-bis(4'-chlorophenyl)ethane | cytosol | 1.3.1.- | (H16_B0734) or (H16_B0731) | -